Exchange and demand reactions in Branchiibius sp. NY16-3462-2
Subsystem of 1807500.0 (lanl/friendlyNets), a genome-scale metabolic model of Branchiibius sp. NY16-3462-2. It holds 100 reactions.

Boundary reactions, extracellular space, both ways: H+; Fumarate; Nitrite; Urea; Succinate; Pb; Xylose; L-alanylglycine; ala-L-Thr-L; PPi; ala-L-glu-L; Salicin; Cd2+; GLUM; D-Fructose; Glycerol-3-phosphate; Ca2+; Cu2+; L-Leucine; D-Mannitol; Cys-Gly; NH3; Ni2+; hexanesulfonate; Maltose; K+; Glycerol; Gly-Met; Phosphate; Zn2+; fe3; ala-L-asp-L; Sucrose; ethanesulfonate; Dulcose; Taurine; Gly-Phe; Spermidine; L-Aspartate; N-Acetyl-D-glucosamine; Gly-Cys; Ursin; Putrescine; XAN; Gly-Gln; Allantoin; Sorbitol; Cytosine; Molybdate; D-Mannose; Thiamin; Fe2+; L-Glutamate; Isethionate; butanesulfonate; Formate; Gly-Tyr; Na+; Mn2+; Co2+; Cl-; Hg2+; Ala-Leu; D-Malate; L-Cysteate; gly-asp-L; D-Glucose; Nitrate; MOPS; TRHL; Sulfoacetate; gly-pro-L; Mg; Sulfate; Gly-Leu; L-Isoleucine; BIOT; gly-glu-L; methanesulfonate; Ala-Gln; Uracil; met-L-ala-L; L-Valine; gly-asn-L; Ala-His; L-Malate; L-Lysine; Ala-Ala; H2O; O2; CO2; Enterobactin; Fe-enterochlin.

Boundary reactions, cytosol, leaves the system: Biomass; glycogen(n-1); S-Adenosyl-4-methylthio-2-oxobutanoate.

Boundary reactions, extracellular space, leaves the system: 7-8-Diaminononanoate.

Boundary reactions, extracellular space, enters the system: GSH; Heme; 1,2-Diacyl-sn-glycerol dioctadecanoyl.